One subsystem of AGORA2 Vibrio parahaemolyticus 10329, a genome-scale metabolic model of Vibrio parahaemolyticus 10329, version 2.01: 13 reactions and 12 genes.

1. adenylsuccinate lyase, EC 4.3.2.2
   N6-(1,2-Dicarboxyethyl)-AMP <=> AMP + Fumarate  (cytosol)
   Genes: LG43_RS06545

2. adenylosuccinate lyase, EC 4.3.2.2
   (S)-2-[5-Amino-1-(5-phospho-D-ribosyl)imidazole-4-carboxamido]succinate <=> 5-Amino-1-(5-Phospho-D-ribosyl)imidazole-4-carboxamide + Fumarate  (cytosol)
   Genes: LG43_RS06545

3. Phosphoribosylaminoimidazolecarboxamide Formyltransferase, EC 2.1.2.3
   10-Formyltetrahydrofolate + 5-Amino-1-(5-Phospho-D-ribosyl)imidazole-4-carboxamide <=> 5-Formamido-1-(5-phospho-D-ribosyl)imidazole-4-carboxamide + 5,6,7,8-Tetrahydrofolate  (cytosol)
   Genes: LG43_RS14230 and LG43_RS14230

4. IMP Cyclohydrolase, EC 2.1.2.3, 3.5.4.10
   H2O + IMP <=> 5-Formamido-1-(5-phospho-D-ribosyl)imidazole-4-carboxamide  (cytosol)
   Genes: LG43_RS14230 and LG43_RS14230

5. Glutamine Phosphoribosyldiphosphate Amidotransferase, EC 2.4.2.14
   L-glutamine + H2O + 5-Phospho-alpha-D-ribose 1-diphosphate => L-glutamate + Diphosphate + 5-Phospho-beta-D-ribosylamine  (cytosol)
   Genes: LG43_RS02330

6. phosphoribosylglycinamide synthetase, EC 6.3.4.13
   ATP + Glycine + 5-Phospho-beta-D-ribosylamine => ADP + N1-(5-Phospho-D-ribosyl)glycinamide + H+ + phosphate  (cytosol)
   Genes: LG43_RS14225

7. phosphoribosylglycinamide formyltransferase, irreversible, EC 2.1.2.2
   10-Formyltetrahydrofolate + N1-(5-Phospho-D-ribosyl)glycinamide => N2-Formyl-N1-(5-phospho-D-ribosyl)glycinamide + H+ + 5,6,7,8-Tetrahydrofolate  (cytosol)
   Genes: LG43_RS01845

8. Phosphoribosylformylglycinamidine Synthase, EC 6.3.5.3
   ATP + N2-Formyl-N1-(5-phospho-D-ribosyl)glycinamide + L-glutamine + H2O => ADP + 2-(Formamido)-N1-(5-phospho-D-ribosyl)acetamidine + L-glutamate + H+ + phosphate  (cytosol)
   Genes: LG43_RS08770 and unknown gene and LG43_RS08770

9. phosphoribosylaminoimidazole synthase, EC 6.3.3.1
   ATP + 2-(Formamido)-N1-(5-phospho-D-ribosyl)acetamidine => ADP + 5-amino-1-(5-phospho-D-ribosyl)imidazole + 2 H+ + phosphate  (cytosol)
   Genes: LG43_RS01850

10. Phosphoribosylaminoimidazole carboxylase, EC 4.1.1.21
   5-amino-1-(5-phospho-D-ribosyl)imidazole + ATP + Bicarbonate => 5-amino-1-(5-phospho-D-ribosyl)imidazole-4-carboxylate + ADP + H+ + phosphate  (cytosol)
   Genes: LG43_RS13610 and LG43_RS13605

11. phosphoribosylaminoimidazolesuccinocarboxamide synthase, EC 6.3.2.6
   5-amino-1-(5-phospho-D-ribosyl)imidazole-4-carboxylate + L-aspartate + ATP => (S)-2-[5-Amino-1-(5-phospho-D-ribosyl)imidazole-4-carboxamido]succinate + ADP + H+ + phosphate  (cytosol)
   Genes: LG43_RS05895

12. GAR transformylase-T, EC 2.1.2.-
   ATP + Formate + N1-(5-Phospho-D-ribosyl)glycinamide => ADP + N2-Formyl-N1-(5-phospho-D-ribosyl)glycinamide + H+ + phosphate  (cytosol)
   Genes: LG43_RS05725

13. Insosine Kinase, EC 2.7.1.73
   ATP + Inosine => ADP + H+ + IMP  (cytosol)
   Genes: LG43_RS18100

Genes: LG43_RS06545, LG43_RS14230, LG43_RS13610, LG43_RS13605, LG43_RS01845, LG43_RS05725, LG43_RS02330, LG43_RS18100, LG43_RS14225, LG43_RS01850, LG43_RS05895, LG43_RS08770

Subsystem: Purine synthesis